Butirosin and neomycin biosynthesis in Halogeometricum borinquense (strain ATCC 700274 / DSM 11551 / JCM 10706 / PR3)
Subsystem of Path2Models BMID000000141897, a genome-scale metabolic model of Halogeometricum borinquense (strain ATCC 700274 / DSM 11551 / JCM 10706 / PR3). It holds 2 reactions and 3 genes.
The model assigns no subsystems; reactions are grouped by the KEGG pathway of their KEGG reaction, so a group may be only a fragment of its pathway. Arrows are two-way because the pipeline did not curate directions.

1. ATP:D-glucose 6-phosphotransferase (MNXR2720_i), EC 2.7.1.1, 2.7.1.2
   H(+) + beta-D-glucose 6-phosphate(2-) + ADP <-> ATP + D-glucopyranose  (intracellular)
   Genes: HBOR_RS13465 [Hbor_27880]
   KEGG R00299

2. FMNH2:NAD+ oxidoreductase (MNXR55427_i), EC 1.5.1.-, 1.5.1.29, 1.5.1.39, 1.5.1.41, 1.5.1.42
   2 H(+) + NADH(2-) + flavin mononucleotide <-> FMNH2 + NAD(+)  (intracellular)
   Genes: MetaCyc_GCNS_2164_MONOMER or MetaCyc_GCNS_2203_MONOMER
   KEGG R05705

Genes: HBOR_RS13465, MetaCyc_GCNS_2164_MONOMER, MetaCyc_GCNS_2203_MONOMER